# Cardiolipin Biosynthesis CL(18:1(9Z)/18:1(9Z)/18:1(11Z)/18:3(9Z,12Z,15Z)) (SMP0081530, PW082546)

Organism: Arabidopsis thaliana
Category: Metabolic

## Summary
Cardiolipin (CL) is an important component of the inner mitochondrial membrane, and it is essential for the optimal function of numerous enzymes that are involved in mitochondrial energy metabolism (Wikipedia). Cardiolipin biosynthesis occurs mainly in the mitochondria. All membrane-localized enzymes are coloured dark green in the image. First, dihydroxyacetone phosphate (or glycerone phosphate) from glycolysis is used by the chloroplastic enzyme glycerol-3-phosphate dehydrogenase [NAD(+)] to synthesize sn-glycerol 3-phosphate. Second, the mitochondrial enzyme glycerol-3-phosphate acyltransferase esterifies an acyl-group to the sn-1 position of sn-glycerol 3-phosphate to form 1-acyl-sn-glycerol 3-phosphate (lysophosphatidic acid or LPA). Third, the enzyme 1-acyl-sn-glycerol-3-phosphate acyltransferase converts LPA into phosphatidic acid (PA or 1,2-diacyl-sn-glycerol 3-phosphate) by esterifying an acyl-group to the sn-2 position of the glycerol backbone. PA is then transferred to the inner mitochondrial membrane to continue cardiolipin synthesis. Fourth, magnesium-dependent phosphatidate cytidylyltransferase catalyzes the conversion of PA into CDP-diacylglycerol. Fifth, CDP-diacylglycerol--glycerol-3-phosphate 3-phosphatidyltransferase synthesizes phosphatidylglycerophosphate (PGP). Sixth, phosphatidylglycerophosphatase and protein-tyrosine phosphatase dephosphorylates PGP to form phosphatidylglycerol (PG). Last, cardiolipin synthase catalyzes the synthesis of cardiolipin by transferring a phosphatidyl group from a second CDP-diacylglycerol to PG. It requires a divalent metal cation cofactor.

## Steps
1. NADH + Dihydroxyacetone phosphate + Hydrogen Ion => NAD + Glycerol 3-phosphate; catalysed by Glycerol-3-phosphate dehydrogenase [NAD(+)], chloroplastic (DHAPRD)
2. Oleoyl-CoA + Glycerol 3-phosphate => Coenzyme A + LPA(18:1(9Z)/0:0); catalysed by glycerol-3-phosphate acyltransferase 1 (GPAT1)
3. LPA(18:1(9Z)/0:0) + Oleoyl-CoA => Coenzyme A + PA(18:1(9Z)/18:1(9Z)); catalysed by 1-acyl-sn-glycerol-3-phosphate acyltransferase 3 (LPAT3)
4. Transport: PA(18:1(9Z)/18:1(9Z)) [Mitochondrial Outer Membrane] => PA(18:1(9Z)/18:1(9Z)) [Mitochondrial Inner Membrane]
5. Cytidine triphosphate + PA(18:1(9Z)/18:1(9Z)) => CDP-DG(18:1(9Z)/18:1(9Z)) + Pyrophosphate; catalysed by Phosphatidate cytidylyltransferase 1 (CDS1); EC 2.7.7.41
6. CDP-DG(18:1(9Z)/18:1(9Z)) + Glycerol 3-phosphate => Cytidine monophosphate + PGP(18:1(9Z)/18:1(9Z)); catalysed by CDP-diacylglycerol--glycerol-3-phosphate 3-phosphatidyltransferase 1, chloroplastic (PGP1); EC 2.7.8.5
7. Water + PGP(18:1(9Z)/18:1(9Z)) => PG(18:1(9Z)/18:1(9Z)) + Phosphate; catalysed by Putative dual specificity protein phosphatase DSP8 (AT2G35680)
8. PG(18:1(9Z)/18:1(9Z)) + CDP-DG(18:1(11Z)/18:3(9Z,12Z,15Z)) => Cytidine monophosphate + CL(18:1(9Z)/18:1(9Z)/18:1(11Z)/18:3(9Z,12Z,15Z)); catalysed by Cardiolipin synthase (CMP-forming), mitochondrial (CLS)

## Linked pathways
Glycolysis via Dihydroxyacetone phosphate

## Proteins
Cardiolipin synthase (CMP-forming), mitochondrial (CLS, Q93YW7); Phosphatidate cytidylyltransferase 1 (CDS1, O04928); 1-acyl-sn-glycerol-3-phosphate acyltransferase 3 (LPAT3, Q9SYC8); Putative dual specificity protein phosphatase DSP8 (AT2G35680, Q9ZQP1); glycerol-3-phosphate acyltransferase 1 (GPAT1, Q9SHJ5); CDP-diacylglycerol--glycerol-3-phosphate 3-phosphatidyltransferase 1, chloroplastic (PGP1, O80952); Glycerol-3-phosphate dehydrogenase [NAD(+)] 1, chloroplastic (DHAPRD, Q9SCX9)

## Metabolites
CDP-DG(18:1(11Z)/18:3(9Z,12Z,15Z)); CDP-DG(18:1(9Z)/18:1(9Z)); CL(18:1(9Z)/18:1(9Z)/18:1(11Z)/18:3(9Z,12Z,15Z)); Coenzyme A; Cytidine monophosphate; Cytidine triphosphate; Dihydroxyacetone phosphate; Glycerol 3-phosphate; Hydrogen Ion; LPA(18:1(9Z)/0:0); NAD; NADH; Oleoyl-CoA; PA(18:1(9Z)/18:1(9Z)); PG(18:1(9Z)/18:1(9Z)); PGP(18:1(9Z)/18:1(9Z)); Phosphate; Pyrophosphate; Water